Glycerophospholipid metabolism in Rikenellaceae nov ERR2221101 (part 2 of 2)
Subsystem of AGORA2 Rikenellaceae nov ERR2221101, a genome-scale metabolic model of Rikenellaceae nov ERR2221101, version 2.01. It holds 144 reactions and 19 genes.

73. anteisopentadecanoyl-UDP-glucosyltransferase (diglucosyl) (AIPDUDPG)
   Monoglucosyl-1,2 dianteisopentadecanoylglycerol + UDPglucose <=> Diglucosyl-1,2 dianteisopentadecanoylglycerol + H+ + UDP  (cytosol)
   Genes: ERR2221101.contigs.RAST.CDS.1359
   MetaNetX MNXR80523

74. Lysophospholipase L1 (2-acylglycerophosphoethanolamine, n-C12:0) (LPLIPAL1E120), EC 3.1.1.5
   1-Acyl-sn-glycero-3-phosphoethanolamine (n-C12:0) + H2O => laurate + sn-Glycero-3-phosphoethanolamine + H+  (cytosol)
   Genes: ERR2221101.contigs.RAST.CDS.2250 or ERR2221101.contigs.RAST.CDS.2449
   MetaNetX MNXR94194

75. Lysophospholipase L1 (2-acylglycerophosphoethanolamine, n-C14:0) (LPLIPAL1E140), EC 3.1.1.5
   1-Acyl-sn-glycero-3-phosphoethanolamine (n-C14:0) + H2O => sn-Glycero-3-phosphoethanolamine + H+ + tetradecanoate (n-C14:0)  (cytosol)
   Genes: ERR2221101.contigs.RAST.CDS.2250 or ERR2221101.contigs.RAST.CDS.2449
   MetaNetX MNXR3277

76. Lysophospholipase L1 (2-acylglycerophosphoethanolamine, n-C14:1) (LPLIPAL1E141), EC 3.1.1.5
   1-Acyl-sn-glycero-3-phosphoethanolamine (n-C14:1) + H2O => sn-Glycero-3-phosphoethanolamine + H+ + tetradecenoate (n-C14:1)  (cytosol)
   Genes: ERR2221101.contigs.RAST.CDS.2449 or ERR2221101.contigs.RAST.CDS.2250
   MetaNetX MNXR94195

77. Lysophospholipase L1 (2-acylglycerophosphoethanolamine, n-C16:0) (LPLIPAL1E160), EC 3.1.1.5
   1-Acyl-sn-glycero-3-phosphoethanolamine (n-C16:0) + H2O => sn-Glycero-3-phosphoethanolamine + H+ + Hexadecanoate (n-C16:0)  (cytosol)
   Genes: ERR2221101.contigs.RAST.CDS.2449 or ERR2221101.contigs.RAST.CDS.2250
   MetaNetX MNXR3279

78. Lysophospholipase L1 (2-acylglycerophosphoethanolamine, n-C16:1) (LPLIPAL1E161), EC 3.1.1.5
   1-Acyl-sn-glycero-3-phosphoethanolamine (n-C16:1) + H2O => sn-Glycero-3-phosphoethanolamine + H+ + Hexadecenoate (n-C16:1)  (cytosol)
   Genes: ERR2221101.contigs.RAST.CDS.2449 or ERR2221101.contigs.RAST.CDS.2250
   MetaNetX MNXR94196

79. Lysophospholipase L1 (2-acylglycerophosphoethanolamine, n-C18:0) (LPLIPAL1E180), EC 3.1.1.5
   1-Acyl-sn-glycero-3-phosphoethanolamine (n-C18:0) + H2O => sn-Glycero-3-phosphoethanolamine + H+ + octadecanoate (n-C18:0)  (cytosol)
   Genes: ERR2221101.contigs.RAST.CDS.2250 or ERR2221101.contigs.RAST.CDS.2449
   MetaNetX MNXR80382

80. Lysophospholipase L1 (2-acylglycerophosphoethanolamine, n-C18:1) (LPLIPAL1E181), EC 3.1.1.5
   1-Acyl-sn-glycero-3-phosphoethanolamine (n-C18:1) + H2O => sn-Glycero-3-phosphoethanolamine + H+ + octadecenoate (n-C18:1)  (cytosol)
   Genes: ERR2221101.contigs.RAST.CDS.2449 or ERR2221101.contigs.RAST.CDS.2250
   MetaNetX MNXR80383

81. Lysophospholipase L1 (2-acylglycerophosphoglycerol, n-C12:0) (LPLIPAL1G120), EC 3.1.1.5
   1-Acyl-sn-glycero-3-phosphoglycerol (n-C12:0) + H2O => laurate + Glycerophosphoglycerol + H+  (cytosol)
   Genes: ERR2221101.contigs.RAST.CDS.2250 or ERR2221101.contigs.RAST.CDS.2449
   MetaNetX MNXR94197

82. Lysophospholipase L1 (2-acylglycerophosphoglycerol, n-C14:0) (LPLIPAL1G140), EC 3.1.1.5
   1-Acyl-sn-glycero-3-phosphoglycerol (n-C14:0) + H2O => Glycerophosphoglycerol + H+ + tetradecanoate (n-C14:0)  (cytosol)
   Genes: ERR2221101.contigs.RAST.CDS.2449 or ERR2221101.contigs.RAST.CDS.2250
   MetaNetX MNXR94198

83. Lysophospholipase L1 (2-acylglycerophosphoglycerol, n-C14:1) (LPLIPAL1G141), EC 3.1.1.5
   1-Acyl-sn-glycero-3-phosphoglycerol (n-C14:1) + H2O => Glycerophosphoglycerol + H+ + tetradecenoate (n-C14:1)  (cytosol)
   Genes: ERR2221101.contigs.RAST.CDS.2250 or ERR2221101.contigs.RAST.CDS.2449
   MetaNetX MNXR94199

84. Lysophospholipase L1 (2-acylglycerophosphoglycerol, n-C16:0) (LPLIPAL1G160), EC 3.1.1.5
   1-Acyl-sn-glycero-3-phosphoglycerol (n-C16:0) + H2O => Glycerophosphoglycerol + H+ + Hexadecanoate (n-C16:0)  (cytosol)
   Genes: ERR2221101.contigs.RAST.CDS.2250 or ERR2221101.contigs.RAST.CDS.2449
   MetaNetX MNXR94200

85. Lysophospholipase L1 (2-acylglycerophosphoglycerol, n-C16:1) (LPLIPAL1G161), EC 3.1.1.5
   1-Acyl-sn-glycero-3-phosphoglycerol (n-C16:1) + H2O => Glycerophosphoglycerol + H+ + Hexadecenoate (n-C16:1)  (cytosol)
   Genes: ERR2221101.contigs.RAST.CDS.2449 or ERR2221101.contigs.RAST.CDS.2250
   MetaNetX MNXR94201

86. Lysophospholipase L1 (2-acylglycerophosphoglycerol, n-C18:0) (LPLIPAL1G180), EC 3.1.1.5
   1-Acyl-sn-glycero-3-phosphoglycerol (n-C18:0) + H2O => Glycerophosphoglycerol + H+ + octadecanoate (n-C18:0)  (cytosol)
   Genes: ERR2221101.contigs.RAST.CDS.2449 or ERR2221101.contigs.RAST.CDS.2250
   MetaNetX MNXR94202

87. Lysophospholipase L1 (2-acylglycerophosphoglycerol, n-C18:1) (LPLIPAL1G181), EC 3.1.1.5
   1-Acyl-sn-glycero-3-phosphoglycerol (n-C18:1) + H2O => Glycerophosphoglycerol + H+ + octadecenoate (n-C18:1)  (cytosol)
   Genes: ERR2221101.contigs.RAST.CDS.2250 or ERR2221101.contigs.RAST.CDS.2449
   MetaNetX MNXR69346

88. Lysophospholipase L2 (2-acylglycerophosphotidate, n-C12:0) (LPLIPAL2A120), EC 3.1.1.5
   2-dodecanoyl-sn-glycerol 3-phosphate + H2O => laurate + Glycerol 3-phosphate + 2 H+  (cytosol)
   Genes: ERR2221101.contigs.RAST.CDS.2449 or ERR2221101.contigs.RAST.CDS.2250
   MetaNetX MNXR69347

89. glycerol-3-phosphate acyltransferase (C12:0) (G3PAT120), EC 2.3.1.15
   Dodecanoyl-ACP (n-C12:0ACP) + Glycerol 3-phosphate => 1-acyl-sn-glycerol 3-phosphate(2-) + acyl carrier protein  (cytosol)
   Genes: ERR2221101.contigs.RAST.CDS.1685 and (ERR2221101.contigs.RAST.CDS.2367 or ERR2221101.contigs.RAST.CDS.2332)
   MetaNetX MNXR55513

90. 1-tetradecanoyl-sn-glycerol 3-phosphate O-acyltransferase (n-C12:0) (AGPAT120), EC 2.3.1.51
   1-acyl-sn-glycerol 3-phosphate(2-) + Dodecanoyl-ACP (n-C12:0ACP) => acyl carrier protein + 1,2-didodecanoyl-sn-glycerol 3-phosphate  (cytosol)
   Genes: ERR2221101.contigs.RAST.CDS.1836
   MetaNetX MNXR68311

91. CDP-diacylglycerol synthetase (n-C12:0) (DASYN120), EC 2.7.7.41
   CTP + H+ + 1,2-didodecanoyl-sn-glycerol 3-phosphate => CDP-1,2-didodecanoylglycerol + Diphosphate  (cytosol)
   Genes: ERR2221101.contigs.RAST.CDS.1937 or ERR2221101.contigs.RAST.CDS.2761
   MetaNetX MNXR68647

92. Phosphatidylserine syntase (n-C12:0) (PSSA120), EC 2.7.8.8
   CDP-1,2-didodecanoylglycerol + L-serine => CMP + H+ + phosphatidylserine (didodecanoyl, n-C12:0)  (cytosol)
   Genes: ERR2221101.contigs.RAST.CDS.2704 or ERR2221101.contigs.RAST.CDS.1994
   MetaNetX MNXR69812

93. Phosphatidylserine decarboxylase (n-C12:0) (PSD120), EC 4.1.1.65
   H+ + phosphatidylserine (didodecanoyl, n-C12:0) => CO2 + phosphatidylethanolamine (didodecanoyl, n-C12:0)  (cytosol)
   Genes: ERR2221101.contigs.RAST.CDS.1938 or ERR2221101.contigs.RAST.CDS.2760
   MetaNetX MNXR84034

94. Lysophospholipase L1 (2-acylglycerophosphotidate, n-C12:0) (LPLIPAL1A120), EC 3.1.1.5
   1-acyl-sn-glycerol 3-phosphate(2-) + H2O => laurate + Glycerol 3-phosphate + H+  (cytosol)
   Genes: ERR2221101.contigs.RAST.CDS.2250 or ERR2221101.contigs.RAST.CDS.2449
   MetaNetX MNXR3269

95. glycerol-3-phosphate acyltransferase (C14:0) (G3PAT140), EC 2.3.1.15
   Glycerol 3-phosphate + Myristoyl-ACP (n-C14:0ACP) => 1-tetradecanoyl-sn-glycerol 3-phosphate + acyl carrier protein  (cytosol)
   Genes: (ERR2221101.contigs.RAST.CDS.2332 or ERR2221101.contigs.RAST.CDS.2367) and ERR2221101.contigs.RAST.CDS.1685
   MetaNetX MNXR69065

96. 1-tetradecanoyl-sn-glycerol 3-phosphate O-acyltransferase (n-C14:0) (AGPAT140), EC 2.3.1.51
   1-tetradecanoyl-sn-glycerol 3-phosphate + Myristoyl-ACP (n-C14:0ACP) => acyl carrier protein + 1,2-ditetradecanoyl-sn-glycerol 3-phosphate  (cytosol)
   Genes: ERR2221101.contigs.RAST.CDS.1836
   MetaNetX MNXR81582

97. Lysophospholipase L1 (2-acylglycerophosphotidate, n-C14:0) (LPLIPAL1A140), EC 3.1.1.5
   1-tetradecanoyl-sn-glycerol 3-phosphate + H2O => Glycerol 3-phosphate + H+ + tetradecanoate (n-C14:0)  (cytosol)
   Genes: ERR2221101.contigs.RAST.CDS.2449 or ERR2221101.contigs.RAST.CDS.2250
   MetaNetX MNXR3270

98. glycerol-3-phosphate acyltransferase (C14:1) (G3PAT141), EC 2.3.1.15
   Glycerol 3-phosphate + cis-tetradec-7-enoyl-[acyl-carrier protein] (n-C14:1) => 1-tetradec-7-enoyl-sn-glycerol 3-phosphate + acyl carrier protein  (cytosol)
   Genes: ERR2221101.contigs.RAST.CDS.1685 and (ERR2221101.contigs.RAST.CDS.2367 or ERR2221101.contigs.RAST.CDS.2332)
   MetaNetX MNXR69066

99. 1-tetradec-7-enoyl-sn-glycerol 3-phosphate O-acyltransferase (n-C14:1) (AGPAT141), EC 2.3.1.51
   1-tetradec-7-enoyl-sn-glycerol 3-phosphate + cis-tetradec-7-enoyl-[acyl-carrier protein] (n-C14:1) => acyl carrier protein + 1,2-ditetradec-7-enoyl-sn-glycerol 3-phosphate  (cytosol)
   Genes: ERR2221101.contigs.RAST.CDS.1836
   MetaNetX MNXR68313

100. CDP-diacylglycerol synthetase (n-C14:1) (DASYN141), EC 2.7.7.41
   CTP + H+ + 1,2-ditetradec-7-enoyl-sn-glycerol 3-phosphate => CDP-1,2-ditetradec-7-enoylglycerol + Diphosphate  (cytosol)
   Genes: ERR2221101.contigs.RAST.CDS.1937 or ERR2221101.contigs.RAST.CDS.2761
   MetaNetX MNXR68649

101. Phosphatidylserine syntase (n-C14:1) (PSSA141), EC 2.7.8.8
   CDP-1,2-ditetradec-7-enoylglycerol + L-serine => CMP + H+ + phosphatidylserine (ditetradec-7-enoyl, n-C14:1)  (cytosol)
   Genes: ERR2221101.contigs.RAST.CDS.1994 or ERR2221101.contigs.RAST.CDS.2704
   MetaNetX MNXR69814

102. Phosphatidylserine decarboxylase (n-C14:1) (PSD141), EC 4.1.1.65
   H+ + phosphatidylserine (ditetradec-7-enoyl, n-C14:1) => CO2 + phosphatidylethanolamine (ditetradec-7-enoyl, n-C14:1)  (cytosol)
   Genes: ERR2221101.contigs.RAST.CDS.1938 or ERR2221101.contigs.RAST.CDS.2760
   MetaNetX MNXR94266

103. Lysophospholipase L1 (2-acylglycerophosphotidate, n-C14:1) (LPLIPAL1A141), EC 3.1.1.5
   1-tetradec-7-enoyl-sn-glycerol 3-phosphate + H2O => Glycerol 3-phosphate + H+ + tetradecenoate (n-C14:1)  (cytosol)
   Genes: ERR2221101.contigs.RAST.CDS.2449 or ERR2221101.contigs.RAST.CDS.2250
   MetaNetX MNXR69333

104. glycerol-3-phosphate acyltransferase (C16:0) (G3PAT160), EC 2.3.1.15
   Glycerol 3-phosphate + Palmitoyl-ACP (n-C16:0ACP) => 1-hexadecanoyl-sn-glycerol 3-phosphate + acyl carrier protein  (cytosol)
   Genes: (ERR2221101.contigs.RAST.CDS.2367 or ERR2221101.contigs.RAST.CDS.2332) and ERR2221101.contigs.RAST.CDS.1685
   MetaNetX MNXR69067

105. 1-hexadecanoyl-sn-glycerol 3-phosphate O-acyltransferase (n-C16:0) (AGPAT160), EC 2.3.1.51
   1-hexadecanoyl-sn-glycerol 3-phosphate + Palmitoyl-ACP (n-C16:0ACP) => acyl carrier protein + 1,2-dihexadecanoyl-sn-glycerol 3-phosphate  (cytosol)
   Genes: ERR2221101.contigs.RAST.CDS.1836
   MetaNetX MNXR81583

106. Lysophospholipase L1 (2-acylglycerophosphotidate, n-C16:0) (LPLIPAL1A160), EC 3.1.1.5
   1-hexadecanoyl-sn-glycerol 3-phosphate + H2O => Glycerol 3-phosphate + H+ + Hexadecanoate (n-C16:0)  (cytosol)
   Genes: ERR2221101.contigs.RAST.CDS.2449 or ERR2221101.contigs.RAST.CDS.2250
   MetaNetX MNXR69334

107. glycerol-3-phosphate acyltransferase (C16:1) (G3PAT161), EC 2.3.1.15
   Glycerol 3-phosphate + cis-hexadec-9-enoyl-[acyl-carrier protein] (n-C16:1) => 1-hexadec-9-enoyl-sn-glycerol 3-phosphate + acyl carrier protein  (cytosol)
   Genes: ERR2221101.contigs.RAST.CDS.1685 and (ERR2221101.contigs.RAST.CDS.2367 or ERR2221101.contigs.RAST.CDS.2332)
   MetaNetX MNXR82925

108. 1-hexadec-7-enoyl-sn-glycerol 3-phosphate O-acyltransferase (n-C16:1) (AGPAT161), EC 2.3.1.51
   1-hexadec-9-enoyl-sn-glycerol 3-phosphate + cis-hexadec-9-enoyl-[acyl-carrier protein] (n-C16:1) => acyl carrier protein + 1,2-dihexadec-9-enoyl-sn-glycerol 3-phosphate  (cytosol)
   Genes: ERR2221101.contigs.RAST.CDS.1836
   MetaNetX MNXR81585

109. CDP-diacylglycerol synthetase (n-C16:1) (DASYN161), EC 2.7.7.41
   CTP + H+ + 1,2-dihexadec-9-enoyl-sn-glycerol 3-phosphate => CDP-1,2-dihexadec-9-enoylglycerol + Diphosphate  (cytosol)
   Genes: ERR2221101.contigs.RAST.CDS.2761 or ERR2221101.contigs.RAST.CDS.1937
   MetaNetX MNXR68652

110. Phosphatidylserine syntase (n-C16:1) (PSSA161), EC 2.7.8.8
   CDP-1,2-dihexadec-9-enoylglycerol + L-serine => CMP + H+ + phosphatidylserine (dihexadec-9-enoyl, n-C16:1)  (cytosol)
   Genes: ERR2221101.contigs.RAST.CDS.1994 or ERR2221101.contigs.RAST.CDS.2704
   MetaNetX MNXR69816

111. Phosphatidylserine decarboxylase (n-C16:1) (PSD161), EC 4.1.1.65
   H+ + phosphatidylserine (dihexadec-9-enoyl, n-C16:1) => CO2 + phosphatidylethanolamine (dihexadec-9enoyl, n-C16:1)  (cytosol)
   Genes: ERR2221101.contigs.RAST.CDS.1938 or ERR2221101.contigs.RAST.CDS.2760
   MetaNetX MNXR84036

112. Lysophospholipase L1 (2-acylglycerophosphotidate, n-C16:1) (LPLIPAL1A161), EC 3.1.1.5
   1-hexadec-9-enoyl-sn-glycerol 3-phosphate + H2O => Glycerol 3-phosphate + H+ + Hexadecenoate (n-C16:1)  (cytosol)
   Genes: ERR2221101.contigs.RAST.CDS.2250 or ERR2221101.contigs.RAST.CDS.2449
   MetaNetX MNXR80380

113. glycerol-3-phosphate acyltransferase (C18:0) (G3PAT180), EC 2.3.1.15
   Glycerol 3-phosphate + Octadecanoyl-ACP (n-C18:0ACP) => 1-octadecanoyl-sn-glycerol 3-phosphate + acyl carrier protein  (cytosol)
   Genes: (ERR2221101.contigs.RAST.CDS.2332 or ERR2221101.contigs.RAST.CDS.2367) and ERR2221101.contigs.RAST.CDS.1685
   MetaNetX MNXR82926

114. 1-octadecanoyl-sn-glycerol 3-phosphate O-acyltransferase (n-C18:0) (AGPAT180), EC 2.3.1.51
   1-octadecanoyl-sn-glycerol 3-phosphate + Octadecanoyl-ACP (n-C18:0ACP) => acyl carrier protein + 1,2-dioctadecanoyl-sn-glycerol 3-phosphate  (cytosol)
   Genes: ERR2221101.contigs.RAST.CDS.1836
   MetaNetX MNXR81586

115. Lysophospholipase L1 (2-acylglycerophosphotidate, n-C18:0) (LPLIPAL1A180), EC 3.1.1.5
   1-octadecanoyl-sn-glycerol 3-phosphate + H2O => Glycerol 3-phosphate + H+ + octadecanoate (n-C18:0)  (cytosol)
   Genes: ERR2221101.contigs.RAST.CDS.2449 or ERR2221101.contigs.RAST.CDS.2250
   MetaNetX MNXR69336

116. glycerol-3-phosphate acyltransferase (C18:1) (G3PAT181), EC 2.3.1.15
   Glycerol 3-phosphate + cis-octadec-11-enoyl-[acyl-carrier protein] (n-C18:1) => 1-octadec-11-enoyl-sn-glycerol 3-phosphate + acyl carrier protein  (cytosol)
   Genes: ERR2221101.contigs.RAST.CDS.1685 and (ERR2221101.contigs.RAST.CDS.2332 or ERR2221101.contigs.RAST.CDS.2367)
   MetaNetX MNXR82928

117. 1-octadec-7-enoyl-sn-glycerol 3-phosphate O-acyltransferase (n-C18:1) (AGPAT181), EC 2.3.1.51
   1-octadec-11-enoyl-sn-glycerol 3-phosphate + cis-octadec-11-enoyl-[acyl-carrier protein] (n-C18:1) => acyl carrier protein + 1,2-dioctadec-11-enoyl-sn-glycerol 3-phosphate  (cytosol)
   Genes: ERR2221101.contigs.RAST.CDS.1836
   MetaNetX MNXR81588

118. CDP-diacylglycerol synthetase (n-C18:1) (DASYN181), EC 2.7.7.41
   CTP + H+ + 1,2-dioctadec-11-enoyl-sn-glycerol 3-phosphate => CDP-1,2-dioctadec-11-enoylglycerol + Diphosphate  (cytosol)
   Genes: ERR2221101.contigs.RAST.CDS.2761 or ERR2221101.contigs.RAST.CDS.1937
   MetaNetX MNXR68654

119. Phosphatidylserine syntase (n-C18:1) (PSSA181), EC 2.7.8.8
   CDP-1,2-dioctadec-11-enoylglycerol + L-serine => CMP + H+ + phosphatidylserine (dioctadec-11-enoyl, n-C18:1)  (cytosol)
   Genes: ERR2221101.contigs.RAST.CDS.2704 or ERR2221101.contigs.RAST.CDS.1994
   MetaNetX MNXR69818

120. Phosphatidylserine decarboxylase (n-C18:1) (PSD181), EC 4.1.1.65
   H+ + phosphatidylserine (dioctadec-11-enoyl, n-C18:1) => CO2 + phosphatidylethanolamine (dioctadec-11-enoyl, n-C18:1)  (cytosol)
   Genes: ERR2221101.contigs.RAST.CDS.2760 or ERR2221101.contigs.RAST.CDS.1938
   MetaNetX MNXR69807

121. Lysophospholipase L1 (2-acylglycerophosphotidate, n-C18:1) (LPLIPAL1A181), EC 3.1.1.5
   1-octadec-11-enoyl-sn-glycerol 3-phosphate + H2O => Glycerol 3-phosphate + H+ + octadecenoate (n-C18:1)  (cytosol)
   Genes: ERR2221101.contigs.RAST.CDS.2449 or ERR2221101.contigs.RAST.CDS.2250
   MetaNetX MNXR69337

122. Glycerol-3-Phosphate Dehydrogenase (NAD) (G3PD1), EC 1.1.1.94
   Glycerol 3-phosphate + NAD+ <=> Dihydroxyacetone phosphate + H+ + NADH  (cytosol)
   Genes: ERR2221101.contigs.RAST.CDS.98
   MetaNetX MNXR2438

123. Alkaline Phosphatase (ALKP), EC 3.1.3.1
   Dihydroxyacetone phosphate + H2O => glycerone + phosphate  (cytosol)
   Genes: ERR2221101.contigs.RAST.CDS.793 or ERR2221101.contigs.RAST.CDS.845
   MetaNetX MNXR662

124. glycerol-3-phosphate dehydrogenase (NADP) (G3PD2), EC 1.1.1.94
   Glycerol 3-phosphate + NADP+ => Dihydroxyacetone phosphate + H+ + NADPH  (cytosol)
   Genes: ERR2221101.contigs.RAST.CDS.98
   Rhea 11099; KEGG R00844; MetaNetX MNXR99877

125. Lysophospholipase L2 (2-acylglycerophosphotidate, n-C14:0) (LPLIPAL2A140), EC 3.1.1.5
   2-tetradecanoyl-sn-glycerol 3-phosphate + H2O => Glycerol 3-phosphate + 2 H+ + tetradecanoate (n-C14:0)  (cytosol)
   Genes: ERR2221101.contigs.RAST.CDS.2449 or ERR2221101.contigs.RAST.CDS.2250
   MetaNetX MNXR69348

126. Lysophospholipase L2 (2-acylglycerophosphotidate, n-C14:1) (LPLIPAL2A141), EC 3.1.1.5
   2-tetradec-7-enoyl-sn-glycerol 3-phosphate + H2O => Glycerol 3-phosphate + 2 H+ + tetradecenoate (n-C14:1)  (cytosol)
   Genes: ERR2221101.contigs.RAST.CDS.2449 or ERR2221101.contigs.RAST.CDS.2250
   MetaNetX MNXR69349

127. Lysophospholipase L2 (2-acylglycerophosphotidate, n-C16:0) (LPLIPAL2A160), EC 3.1.1.5
   2-hexadecanoyl-sn-glycerol 3-phosphate + H2O => Glycerol 3-phosphate + 2 H+ + Hexadecanoate (n-C16:0)  (cytosol)
   Genes: ERR2221101.contigs.RAST.CDS.2250 or ERR2221101.contigs.RAST.CDS.2449
   MetaNetX MNXR83224

128. Lysophospholipase L2 (2-acylglycerophosphotidate, n-C16:1) (LPLIPAL2A161), EC 3.1.1.5
   2-hexadec-9-enoyl-sn-glycerol 3-phosphate + H2O => Glycerol 3-phosphate + 2 H+ + Hexadecenoate (n-C16:1)  (cytosol)
   Genes: ERR2221101.contigs.RAST.CDS.2449 or ERR2221101.contigs.RAST.CDS.2250
   MetaNetX MNXR80385

129. Lysophospholipase L2 (2-acylglycerophosphotidate, n-C18:0) (LPLIPAL2A180), EC 3.1.1.5
   2-octadecanoyl-sn-glycerol 3-phosphate + H2O => Glycerol 3-phosphate + 2 H+ + octadecanoate (n-C18:0)  (cytosol)
   Genes: ERR2221101.contigs.RAST.CDS.2449 or ERR2221101.contigs.RAST.CDS.2250
   MetaNetX MNXR83225

130. Lysophospholipase L2 (2-acylglycerophosphotidate, n-C18:1) (LPLIPAL2A181), EC 3.1.1.5
   2-octadec-11-enoyl-sn-glycerol 3-phosphate + H2O => Glycerol 3-phosphate + 2 H+ + octadecenoate (n-C18:1)  (cytosol)
   Genes: ERR2221101.contigs.RAST.CDS.2250 or ERR2221101.contigs.RAST.CDS.2449
   MetaNetX MNXR69352

131. Lysophospholipase L2 (2-acylglycerophosphoethanolamine, n-C12:0) (LPLIPAL2E120), EC 3.1.1.5
   2-Acyl-sn-glycero-3-phosphoethanolamine (n-C12:0) + H2O => laurate + sn-Glycero-3-phosphoethanolamine + H+  (cytosol)
   Genes: ERR2221101.contigs.RAST.CDS.2449 or ERR2221101.contigs.RAST.CDS.2250
   MetaNetX MNXR94217

132. Lysophospholipase L2 (2-acylglycerophosphoethanolamine, n-C14:0) (LPLIPAL2E140), EC 3.1.1.5
   2-Acyl-sn-glycero-3-phosphoethanolamine (n-C14:0) + H2O => sn-Glycero-3-phosphoethanolamine + H+ + tetradecanoate (n-C14:0)  (cytosol)
   Genes: ERR2221101.contigs.RAST.CDS.2449 or ERR2221101.contigs.RAST.CDS.2250
   MetaNetX MNXR3312

133. Lysophospholipase L2 (2-acylglycerophosphoethanolamine, n-C14:1) (LPLIPAL2E141), EC 3.1.1.5
   2-Acyl-sn-glycero-3-phosphoethanolamine (n-C14:1) + H2O => sn-Glycero-3-phosphoethanolamine + H+ + tetradecenoate (n-C14:1)  (cytosol)
   Genes: ERR2221101.contigs.RAST.CDS.2449 or ERR2221101.contigs.RAST.CDS.2250
   MetaNetX MNXR94218

134. Lysophospholipase L2 (2-acylglycerophosphoethanolamine, n-C16:0) (LPLIPAL2E160), EC 3.1.1.5
   2-Acyl-sn-glycero-3-phosphoethanolamine (n-C16:0) + H2O => sn-Glycero-3-phosphoethanolamine + H+ + Hexadecanoate (n-C16:0)  (cytosol)
   Genes: ERR2221101.contigs.RAST.CDS.2250 or ERR2221101.contigs.RAST.CDS.2449
   MetaNetX MNXR69370

135. Lysophospholipase L2 (2-acylglycerophosphoethanolamine, n-C16:1) (LPLIPAL2E161), EC 3.1.1.5
   2-Acyl-sn-glycero-3-phosphoethanolamine (n-C16:1) + H2O => sn-Glycero-3-phosphoethanolamine + H+ + Hexadecenoate (n-C16:1)  (cytosol)
   Genes: ERR2221101.contigs.RAST.CDS.2449 or ERR2221101.contigs.RAST.CDS.2250
   MetaNetX MNXR94219

136. Lysophospholipase L2 (2-acylglycerophosphoethanolamine, n-C18:0) (LPLIPAL2E180), EC 3.1.1.5
   2-Acyl-sn-glycero-3-phosphoethanolamine (n-C18:0) + H2O => sn-Glycero-3-phosphoethanolamine + H+ + octadecanoate (n-C18:0)  (cytosol)
   Genes: ERR2221101.contigs.RAST.CDS.2449 or ERR2221101.contigs.RAST.CDS.2250
   MetaNetX MNXR69371

137. Lysophospholipase L2 (2-acylglycerophosphoethanolamine, n-C18:1) (LPLIPAL2E181), EC 3.1.1.5
   2-Acyl-sn-glycero-3-phosphoethanolamine (n-C18:1) + H2O => sn-Glycero-3-phosphoethanolamine + H+ + octadecenoate (n-C18:1)  (cytosol)
   Genes: ERR2221101.contigs.RAST.CDS.2449 or ERR2221101.contigs.RAST.CDS.2250
   MetaNetX MNXR94220

138. Lysophospholipase L2 (2-acylglycerophosphoglycerol, n-C12:0) (LPLIPAL2G120), EC 3.1.1.5
   2-Acyl-sn-glycero-3-phosphoglycerol (n-C12:0) + H2O => laurate + Glycerophosphoglycerol + H+  (cytosol)
   Genes: ERR2221101.contigs.RAST.CDS.2449 or ERR2221101.contigs.RAST.CDS.2250
   MetaNetX MNXR94221

139. Lysophospholipase L2 (2-acylglycerophosphoglycerol, n-C14:0) (LPLIPAL2G140), EC 3.1.1.5
   2-Acyl-sn-glycero-3-phosphoglycerol (n-C14:0) + H2O => Glycerophosphoglycerol + H+ + tetradecanoate (n-C14:0)  (cytosol)
   Genes: ERR2221101.contigs.RAST.CDS.2250 or ERR2221101.contigs.RAST.CDS.2449
   MetaNetX MNXR94222

140. Lysophospholipase L2 (2-acylglycerophosphoglycerol, n-C14:1) (LPLIPAL2G141), EC 3.1.1.5
   2-Acyl-sn-glycero-3-phosphoglycerol (n-C14:1) + H2O => Glycerophosphoglycerol + H+ + tetradecenoate (n-C14:1)  (cytosol)
   Genes: ERR2221101.contigs.RAST.CDS.2449 or ERR2221101.contigs.RAST.CDS.2250
   MetaNetX MNXR94223

141. Lysophospholipase L2 (2-acylglycerophosphoglycerol, n-C16:0) (LPLIPAL2G160), EC 3.1.1.5
   2-Acyl-sn-glycero-3-phosphoglycerol (n-C16:0) + H2O => Glycerophosphoglycerol + H+ + Hexadecanoate (n-C16:0)  (cytosol)
   Genes: ERR2221101.contigs.RAST.CDS.2250 or ERR2221101.contigs.RAST.CDS.2449
   MetaNetX MNXR94224

142. Lysophospholipase L2 (2-acylglycerophosphoglycerol, n-C16:1) (LPLIPAL2G161), EC 3.1.1.5
   2-Acyl-sn-glycero-3-phosphoglycerol (n-C16:1) + H2O => Glycerophosphoglycerol + H+ + Hexadecenoate (n-C16:1)  (cytosol)
   Genes: ERR2221101.contigs.RAST.CDS.2449 or ERR2221101.contigs.RAST.CDS.2250
   MetaNetX MNXR94225

143. Lysophospholipase L2 (2-acylglycerophosphoglycerol, n-C18:0) (LPLIPAL2G180), EC 3.1.1.5
   2-Acyl-sn-glycero-3-phosphoglycerol (n-C18:0) + H2O => Glycerophosphoglycerol + H+ + octadecanoate (n-C18:0)  (cytosol)
   Genes: ERR2221101.contigs.RAST.CDS.2449 or ERR2221101.contigs.RAST.CDS.2250
   MetaNetX MNXR94226

144. Lysophospholipase L2 (2-acylglycerophosphoglycerol, n-C18:1) (LPLIPAL2G181), EC 3.1.1.5
   2-Acyl-sn-glycero-3-phosphoglycerol (n-C18:1) + H2O => Glycerophosphoglycerol + H+ + octadecenoate (n-C18:1)  (cytosol)
   Genes: ERR2221101.contigs.RAST.CDS.2449 or ERR2221101.contigs.RAST.CDS.2250
   MetaNetX MNXR94227